AGORA2 Bacillus mycoides BtB2 4: Folate metabolism
Organism: Bacillus mycoides BtB2 4
24 reactions and 21 genes.

1. 4-amino-4-deoxychorismate synthase, EC 2.6.1.85
   chorismate + L-glutamine => 4-amino-4-deoxychorismate + L-glutamate  (cytosol)
   Genes: 1053197.3.5418_22.peg or 1053197.3.5419_21.peg

2. 4-aminobenzoate synthase, EC 4.1.3.38
   4-amino-4-deoxychorismate => 4-Aminobenzoate + H+ + Pyruvate  (cytosol)
   Genes: 1053197.3.5420.peg

3. dihydropteroate synthase, EC 2.5.1.15
   2-Amino-4-hydroxy-6-hydroxymethyl-7,8-dihydropteridine + 4-Aminobenzoate => Dihydropteroate + H2O  (cytosol)
   Genes: Bacillus_mycoides_BtB2_4__.RAST.CDS.5481

4. dihydrofolate synthase, EC 6.3.2.12
   ATP + Dihydropteroate + L-glutamate => ADP + 7,8-Dihydrofolate + H+ + phosphate  (cytosol)
   Genes: 1053197.3.4351_11_19.peg

5. dihydrofolate reductase, EC 1.5.1.3
   7,8-Dihydrofolate + NADP+ <=> Folate + NADPH  (cytosol)
   Genes: Bacillus_mycoides_BtB2_4__.RAST.CDS.2064 or Bacillus_mycoides_BtB2_4__.RAST.CDS.509

6. Dihydrofolate Reductase, EC 1.5.1.3
   7,8-Dihydrofolate + H+ + NADPH <=> NADP+ + 5,6,7,8-Tetrahydrofolate  (cytosol)
   Genes: 1053197.3.2045_12.peg or 1053197.3.505_12.peg or 1053197.3.5421_16.peg

7. TetrahydrofolateL-glutamate gamma-ligase (ADP-forming), EC 6.3.2.17
   ATP + L-glutamate + 5,6,7,8-Tetrahydrofolate => ADP + H+ + phosphate + Tetrahydrofolyl-[Glu](2)  (cytosol)
   Genes: 1053197.3.4351_11_19.peg

8. Formate-Tetrahydrofolate Ligase, EC 6.3.2.17
   ATP + Formate + 5,6,7,8-Tetrahydrofolate => 10-Formyltetrahydrofolate + ADP + phosphate  (cytosol)
   Genes: Bacillus_mycoides_BtB2_4__.RAST.CDS.1943

9. Folylpolyglutamate Synthetase (10Fthf), EC 6.3.2.17
   10-Formyltetrahydrofolate + ATP + 4 L-glutamate => 10-formyltetrahydrofolate-[Glu](5) + ADP + 3 H2O + H+ + phosphate  (cytosol)
   Genes: Bacillus_mycoides_BtB2_4__.RAST.CDS.4401 and Bacillus_mycoides_BtB2_4__.RAST.CDS.4401

10. Methenyltetrahydrofolate Cyclohydrolase, EC 3.5.4.9
   H2O + 5,10-Methenyltetrahydrofolate <=> 10-Formyltetrahydrofolate + H+  (cytosol)
   Genes: Bacillus_mycoides_BtB2_4__.RAST.CDS.1943 or (Bacillus_mycoides_BtB2_4__.RAST.CDS.4128 and Bacillus_mycoides_BtB2_4__.RAST.CDS.4128)

11. dihydropteroate synthase, EC 2.5.1.15
   2-Amino-4-hydroxy-6-hydroxymethyl-7,8-dihydropteridine diphosphate + 4-Aminobenzoate => Dihydropteroate + Diphosphate  (cytosol)
   Genes: 1053197.3.5421_16.peg

12. alkaline phosphatase (Dihydroneopterin), EC 3.1.3.1
   7,8-dihydroneopterin 3-triphosphate(4-) + 3 H2O => Dihydroneopterin + 2 H+ + 3 phosphate  (cytosol)
   Genes: Bacillus_mycoides_BtB2_4__.RAST.CDS.4292 or Bacillus_mycoides_BtB2_4__.RAST.CDS.3190

13. dihydroneopterin aldolase, EC 4.1.2.25
   Dihydroneopterin => 2-Amino-4-hydroxy-6-hydroxymethyl-7,8-dihydropteridine + glycolaldehyde  (cytosol)
   Genes: 1053197.3.5422_7.peg

14. 2-amino-4-hydroxy-6-hydroxymethyldihydropteridine diphosphokinase, EC 2.7.6.3
   2-Amino-4-hydroxy-6-hydroxymethyl-7,8-dihydropteridine + ATP => 2-Amino-4-hydroxy-6-hydroxymethyl-7,8-dihydropteridine diphosphate + AMP + H+  (cytosol)
   Genes: 1053197.3.5423.peg

15. Meso-diaminopimelate D-dehydrogenase, EC 1.4.1.16
   meso-2,6-Diaminoheptanedioate + H2O + NADP+ <=> H+ + L-2-Amino-6-oxopimelate + NADPH + Ammonium  (cytosol)
   Genes: 1053197.3.1288.peg

16. Dihydroneopterin triphosphate pyrophosphatase, EC 3.6.1.-
   7,8-dihydroneopterin 3-triphosphate(4-) + H2O => Dihydroneopterin monophosphate + H+ + Diphosphate  (cytosol)

17. Dihydroneopterin monophosphate dephosphorylase, EC 3.6.1.-
   Dihydroneopterin monophosphate + H2O => Dihydroneopterin + phosphate  (cytosol)

18. 5-Formethyltetrahydrofolate Cyclo-Ligase, EC 6.3.3.2
   5-formyltetrahydrofolate(2-) + ATP => ADP + 5,10-Methenyltetrahydrofolate + phosphate  (cytosol)
   Genes: Bacillus_mycoides_BtB2_4__.RAST.CDS.4214

19. Methylenetetrahydrofolate Dehydrogenase (NADP), EC 1.5.1.5
   5,10-Methylenetetrahydrofolate + NADP+ <=> 5,10-Methenyltetrahydrofolate + NADPH  (cytosol)
   Genes: Bacillus_mycoides_BtB2_4__.RAST.CDS.4128 and Bacillus_mycoides_BtB2_4__.RAST.CDS.4128

20. methylenetetrahydrofolate reductase NADPH2, EC 1.5.1.20
   5-Methyltetrahydrofolate + NADP+ <=> 2 H+ + 5,10-Methylenetetrahydrofolate + NADPH  (cytosol)
   Genes: Bacillus_mycoides_BtB2_4__.RAST.CDS.4203

21. GTP 7, 8-8, 9-Dihydrolase, EC 3.5.4.16
   GTP + H2O => Formamidopyrimidine nucleoside triphosphate  (cytosol)
   Genes: Bacillus_mycoides_BtB2_4__.RAST.CDS.1398

22. Formamidopyrimidine Nucleoside Triphosphate 7, 8-8, 9-Dihydrolase, EC 3.5.4.16
   Formamidopyrimidine nucleoside triphosphate + H2O => 2,5-Diaminopyrimidine nucleoside triphosphate + Formate + H+  (cytosol)
   Genes: Bacillus_mycoides_BtB2_4__.RAST.CDS.1398

23. GTP 7, 8-8, 9-Dihydrolase, EC 3.5.4.16
   2,5-Diaminopyrimidine nucleoside triphosphate => 2,5-Diamino-6-(5-triphosphoryl-3,4-trihydroxy-2-oxopentyl)- amino-4-oxopyrimidine  (cytosol)
   Genes: Bacillus_mycoides_BtB2_4__.RAST.CDS.1398

24. 2-Amino-4-Hydroxy-6- (Erythro-1, 2, 3-Trihydroxypropyl) Dihydropteridine Triphosphate 7, 8-8, 9-Dihydrolase, EC 3.5.4.16
   7,8-dihydroneopterin 3-triphosphate(4-) + H2O => 2,5-Diamino-6-(5-triphosphoryl-3,4-trihydroxy-2-oxopentyl)- amino-4-oxopyrimidine  (cytosol)
   Genes: Bacillus_mycoides_BtB2_4__.RAST.CDS.1398

Genes: 1053197.3.5420.peg, 1053197.3.5418_22.peg, 1053197.3.5419_21.peg, Bacillus_mycoides_BtB2_4__.RAST.CDS.4292, Bacillus_mycoides_BtB2_4__.RAST.CDS.3190, 1053197.3.1288.peg, Bacillus_mycoides_BtB2_4__.RAST.CDS.2064, Bacillus_mycoides_BtB2_4__.RAST.CDS.509, 1053197.3.2045_12.peg, 1053197.3.505_12.peg, 1053197.3.5421_16.peg, 1053197.3.4351_11_19.peg, 1053197.3.5422_7.peg, Bacillus_mycoides_BtB2_4__.RAST.CDS.5481, Bacillus_mycoides_BtB2_4__.RAST.CDS.4401, Bacillus_mycoides_BtB2_4__.RAST.CDS.4214, Bacillus_mycoides_BtB2_4__.RAST.CDS.1943, 1053197.3.5423.peg, Bacillus_mycoides_BtB2_4__.RAST.CDS.4203, Bacillus_mycoides_BtB2_4__.RAST.CDS.4128, Bacillus_mycoides_BtB2_4__.RAST.CDS.1398